# D-Amino acid metabolism - Marinobacter sp. NP-4(2019)
KEGG pathway manp00470
Organism: Marinobacter sp. NP-4(2019) (Prokaryotes > Bacteria > other Gammaproteobacteria > Marinobacter)
Derived from the reference map by orthology, which does not show that the pathway is active here.
Class: Metabolism > Metabolism of other amino acids

## Reactions
* L-Arginine <=> D-Arginine (R00567, EC 5.1.1.10). Catalysed by amino-acid racemase: EHN06_08890.
* L-Alanine <=> D-Alanine (R00401, EC 5.1.1.1). Catalysed by alanine racemase: alr (EHN06_05225).
* D-Alanine => D-Alanyl-D-alanine. ATP + 2 D-Alanine <=> ADP + Orthophosphate + D-Alanyl-D-alanine (R01150, EC 6.3.2.4). Catalysed by D-alanine-D-alanine ligase: EHN06_04910.
* L-Glutamine <=> D-Glutamine (R00579, EC 5.1.1.10). Catalysed by amino-acid racemase: EHN06_08890.
* D-Glutamate => UDP-N-acetylmuramoyl-L-alanyl-D-glutamate. ATP + UDP-N-acetylmuramoyl-L-alanine + D-Glutamate <=> ADP + Orthophosphate + UDP-N-acetylmuramoyl-L-alanyl-D-glutamate (R02783, EC 6.3.2.9). Catalysed by UDP-N-acetylmuramoylalanine--D-glutamate ligase: EHN06_04890.
* L-Glutamate <=> D-Glutamate (R00260, EC 5.1.1.3). Catalysed by glutamate racemase: EHN06_05825.
* L-Serine <=> D-Serine (R00589, EC 5.1.1.10). Catalysed by amino-acid racemase: EHN06_08890.
* L-Ornithine <=> D-Ornithine (R00672, EC 5.1.1.10). Catalysed by amino-acid racemase: EHN06_08890.
* D-Phenylalanine => Phenylpyruvate. D-Phenylalanine + H2O + Quinone <=> Phenylpyruvate + Ammonia + Hydroquinone (R01374, EC 1.4.5.1). Catalysed by D-amino-acid dehydrogenase: EHN06_14865, EHN06_18765, EHN06_20205.
* L-Cysteine <=> D-Cysteine (R00903, EC 5.1.1.10). Catalysed by amino-acid racemase: EHN06_08890.
* LL-2,6-Diaminoheptanedioate <=> meso-2,6-Diaminoheptanedioate (R02735, EC 5.1.1.7). Catalysed by diaminopimelate epimerase: EHN06_03300.
* meso-2,6-Diaminoheptanedioate => L-Lysine. meso-2,6-Diaminoheptanedioate <=> L-Lysine + CO2 (R00451, EC 4.1.1.20). Catalysed by diaminopimelate decarboxylase: lysA (EHN06_03295).
* L-Lysine <=> D-Lysine (R00460, EC 5.1.1.10). Catalysed by amino-acid racemase: EHN06_08890.
